m9-EX_glyc_e5.0-deletion_crpContext_Model (extrevaro/e-merlin): Folate Metabolism
Organism: Escherichia coli str. K-12 substr. MG1655
6 reactions and 8 genes.
The model file names no subsystems; reactions are grouped by the subsystem or pathway that their identifiers have in BiGG, VMH, KEGG or MetaCyc, so a group may be only a fragment of its pathway.

1. Glycolaldehyde dehydrogenase, EC 1.2.1.21
   Glycolaldehyde + H2O + NAD+ => Glycolate C2H3O3 + 2 H+ + NADH  (cytosol)
   Genes: aldA [b1415]

2. Glycine Cleavage System, EC 1.4.4.2, 1.8.1.4, 2.1.2.10
   Glycine + NAD+ + 5,6,7,8-Tetrahydrofolate => CO2 + 5,10-Methylenetetrahydrofolate + NADH + Ammonium  (cytosol)
   Genes: lpd [b0116] and gcvP [b2903] and gcvH [b2904] and gcvT [b2905]

3. Methylenetetrahydrofolate dehydrogenase (NADP), EC 1.5.1.5
   5,10-Methylenetetrahydrofolate + NADP+ <=> 5,10-Methenyltetrahydrofolate + NADPH  (cytosol)
   Genes: folD [b0529]

4. Methenyltetrahydrofolate cyclohydrolase, EC 1.5.1.15, 3.5.4.9
   H2O + 5,10-Methenyltetrahydrofolate <=> 10-Formyltetrahydrofolate + H+  (cytosol)
   Genes: folD [b0529]

5. Tetrahydrofolate aminomethyltransferase, EC 2.1.2.10
   H2O + 5,10-Methenyltetrahydrofolate => 5-Formyltetrahydrofolate + H+  (cytosol)
   Genes: glyA [b2551]

6. 5,10-methylenetetrahydrofolate reductase (NADH), EC 1.5.1.20
   2 H+ + 5,10-Methylenetetrahydrofolate + NADH => 5-Methyltetrahydrofolate + NAD+  (cytosol)
   Genes: metF [b3941]